(5Z)-dodecenoate biosynthesis I in Roseicyclus elongatus
Subsystem of Roseibacterium-elongatum (paromita98/RECONSTRUCTION-OF-GENOME-SCALE-METABOLIC-MODEL), a genome-scale metabolic model of Roseicyclus elongatus. It holds 57 reactions and 9 genes.

- H+ + NADH + (2E)-Dodecenoyl-[acp] => NAD + Dodecanoyl-ACP in the cytosol. Dodecanoyl-[acyl-carrier protein]:malonyl-CoA C-acyltransferase(decarboxylating, oxoacyl- and enoyl-reducing) (EC 1.3.1.9), encoded by NZ_CP004372_1_2339154_2339912 or NZ_CP004372_1_2574531_2573767 or NZ_CP004372_1_564918_566282 or NZ_CP004372_1_686405_685023.
- H+ + Dodecanoyl-ACP + Malonyl-acyl-carrierprotein- => CO2 + 3-oxotetradecanoyl-acp + ACP in the cytosol. dodecanoyl-[acyl-carrier-protein]:malonyl-[acyl-carrier-protein] C-acyltransferase (decarboxylating) (EC 2.3.1.179, 2.3.1.41), encoded by NZ_CP004372_1_2315392_2316636 or NZ_CP004372_1_2337921_2339135 or NZ_CP004372_1_2444544_2443573 or NZ_CP004372_1_2865011_2863818 or NZ_CP004372_1_564918_566282 or NZ_CP004372_1_686405_685023.
- NADP + HMA <=> H+ + NADPH + 3-oxotetradecanoyl-acp in the cytosol. (3R)-3-Hydroxytetradecanoyl-[acyl-carrier-protein]:NADP+ oxidoreductase (EC 1.1.1.100), encoded by NZ_CP004372_1_2314027_2314761 or NZ_CP004372_1_564918_566282 or NZ_CP004372_1_686405_685023.
- (R)-3-Hydroxybutanoyl-[acyl-carrier protein] => H2O + But-2-enoyl-[acyl-carrier protein] in the cytosol. (3R)-3-Hydroxybutanoyl-[acyl-carrier-protein] hydro-lyase (EC 4.2.1.59, 4.2.1.58, 4.2.1.60, 4.2.1.61), no gene assigned.
- H+ + NADH + But-2-enoyl-[acyl-carrier protein] => NAD + Butyryl-ACP in the cytosol. Butyryl-[acyl-carrier protein]:malonyl-CoA C-acyltransferase(decarboxylating, oxoacyl- and enoyl-reducing) (EC 1.3.1.9), encoded by NZ_CP004372_1_2339154_2339912 or NZ_CP004372_1_2574531_2573767 or NZ_CP004372_1_564918_566282 or NZ_CP004372_1_686405_685023.
- H+ + Butyryl-ACP + Malonyl-acyl-carrierprotein- => CO2 + 3-Oxohexanoyl-[acp] + ACP in the cytosol. butyryl-[acyl-carrier protein]:malonyl-[acyl-carrier-protein] C-acyltransferase (decarboxylating) (EC 2.3.1.179, 2.3.1.41), encoded by NZ_CP004372_1_2315392_2316636 or NZ_CP004372_1_2337921_2339135 or NZ_CP004372_1_2444544_2443573 or NZ_CP004372_1_2865011_2863818 or NZ_CP004372_1_564918_566282 or NZ_CP004372_1_686405_685023.
- NADP + D-3-Hydroxyhexanoyl-[acp] <=> H+ + NADPH + 3-Oxohexanoyl-[acp] in the cytosol. (3R)-3-Hydroxyhexanoyl-[acyl-carrier-protein]:NADP+ oxidoreductase (EC 1.1.1.100), encoded by NZ_CP004372_1_2314027_2314761 or NZ_CP004372_1_564918_566282 or NZ_CP004372_1_686405_685023.
- (R)-3-Hydroxyacyl-[acyl-carrier protein] <=> H2O + But-2-enoyl-[acyl-carrier protein] in the cytosol. 3-hydroxyacyl-[acyl-carrier-protein] dehydratase (n-C4:0) (EC 4.2.1.59, 4.2.1.58, 4.2.1.60, 4.2.1.61), no gene assigned.
- D-3-Hydroxyhexanoyl-[acp] <=> H2O + (2E)-Hexenoyl-[acp] in the cytosol. (3R)-3-Hydroxybutanoyl-[acyl-carrier-protein] hydro-lyase (EC 2.3.1.86), encoded by NZ_CP004372_1_564918_566282 or NZ_CP004372_1_686405_685023.
- H+ + NADH + (2E)-Hexenoyl-[acp] => NAD + Hexanoyl-ACP in the cytosol. Hexanoyl-[acyl-carrier protein]:malonyl-CoA C-acyltransferase(decarboxylating, oxoacyl- and enoyl-reducing) (EC 1.3.1.9), encoded by NZ_CP004372_1_2339154_2339912 or NZ_CP004372_1_2574531_2573767 or NZ_CP004372_1_564918_566282 or NZ_CP004372_1_686405_685023.
- H+ + Hexanoyl-ACP + Malonyl-acyl-carrierprotein- => CO2 + 3-oxooctanoyl-acp + ACP in the cytosol. hexanoyl-[acyl-carrier protein]:malonyl-[acyl-carrier-protein] C-acyltransferase (decarboxylating) (EC 2.3.1.179, 2.3.1.41), encoded by NZ_CP004372_1_2315392_2316636 or NZ_CP004372_1_2337921_2339135 or NZ_CP004372_1_2444544_2443573 or NZ_CP004372_1_2865011_2863818 or NZ_CP004372_1_564918_566282 or NZ_CP004372_1_686405_685023.
- NADP + (R)-3-Hydroxyoctanoyl-[acyl-carrier protein] <=> H+ + NADPH + 3-oxooctanoyl-acp in the cytosol. (3R)-3-Hydroxyoctanoyl-[acyl-carrier-protein]:NADP+ oxidoreductase (EC 1.1.1.100), encoded by NZ_CP004372_1_2314027_2314761 or NZ_CP004372_1_564918_566282 or NZ_CP004372_1_686405_685023.
- R-3-hydroxypalmitoyl-acyl-carrierprotein- <=> H2O + (2E)-Hexadecenoyl-[acp] in the cytosol. (3R)-3-Hydroxypalmitoyl-[acyl-carrier-protein] hydro-lyase (EC 2.3.1.86), encoded by NZ_CP004372_1_564918_566282 or NZ_CP004372_1_686405_685023.
- H+ + NADH + (2E)-Hexadecenoyl-[acp] => NAD + hexadecanoyl-acp in the cytosol. Hexadecanoyl-[acyl-carrier protein]:malonyl-CoA C-acyltransferase(decarboxylating, oxoacyl- and enoyl-reducing) (EC 1.3.1.9), encoded by NZ_CP004372_1_2339154_2339912 or NZ_CP004372_1_2574531_2573767 or NZ_CP004372_1_564918_566282 or NZ_CP004372_1_686405_685023.
- H+ + NADH + (2E)-Hexadecenoyl-[acp] => NAD + Palmitoyl-ACP in the cytosol. trans hexadecenoyl-[acp] reductase (EC 1.3.1.9), encoded by NZ_CP004372_1_2339154_2339912 or NZ_CP004372_1_2574531_2573767.
- H+ + Malonyl-acyl-carrierprotein- + Palmitoyl-ACP => CO2 + ACP + 3-Oxooctadecanoyl-[acyl-carrier protein] in the cytosol. 3-oxoacyl-[acyl-carrier-protein] synthase (n-C18:0) (EC 2.3.1.179, 2.3.1.41), encoded by NZ_CP004372_1_2315392_2316636 or NZ_CP004372_1_2337921_2339135 or NZ_CP004372_1_2865011_2863818.
- H+ + NADPH + 3-Oxooctadecanoyl-[acyl-carrier protein] <=> NADP + R-3-Hydroxyoctadecanoyl-acyl-carrierprotein- in the cytosol. 3-oxoacyl-[acyl-carrier-protein] reductase (n-C18:0) (EC 1.1.1.100), encoded by NZ_CP004372_1_2314027_2314761.
- R-3-Hydroxyoctadecanoyl-acyl-carrierprotein- => H2O + trans-octadec-2-enoyl-[acyl-carrier protein] in the cytosol. 3-hydroxyacyl-[acyl-carrier-protein] dehydratase (n-C18:0) (EC 4.2.1.59, 4.2.1.58, 4.2.1.60, 4.2.1.61), no gene assigned.
- (R)-3-Hydroxyoctanoyl-[acyl-carrier protein] => H2O + (2E)-Octenoyl-[acp] in the cytosol. (3R)-3-Hydroxybutanoyl-[acyl-carrier-protein] hydro-lyase (EC 2.3.1.86), encoded by NZ_CP004372_1_564918_566282 or NZ_CP004372_1_686405_685023.
- H+ + NADH + (2E)-Octenoyl-[acp] => NAD + Octanoyl-ACP in the cytosol. Octanoyl-[acyl-carrier protein]:malonyl-CoA C-acyltransferase(decarboxylating, oxoacyl- and enoyl-reducing) (EC 1.3.1.9), encoded by NZ_CP004372_1_2339154_2339912 or NZ_CP004372_1_2574531_2573767 or NZ_CP004372_1_564918_566282 or NZ_CP004372_1_686405_685023.
- H+ + Octanoyl-ACP + Malonyl-acyl-carrierprotein- => CO2 + 3-oxodecanoyl-acp + ACP in the cytosol. Octanoyl-[acyl-carrier protein]:malonyl-[acyl-carrier-protein] C-acyltransferase (decarboxylating) (EC 2.3.1.179, 2.3.1.41), encoded by NZ_CP004372_1_2315392_2316636 or NZ_CP004372_1_2337921_2339135 or NZ_CP004372_1_2444544_2443573 or NZ_CP004372_1_2865011_2863818 or NZ_CP004372_1_564918_566282 or NZ_CP004372_1_686405_685023.
- H+ + NADPH + 3-oxodecanoyl-acp => NADP + (R)-3-Hydroxydecanoyl-[acyl-carrier protein] in the cytosol. (3R)-3-Hydroxydecanoyl-[acyl-carrier-protein]:NADP+ oxidoreductase (EC 1.1.1.100), encoded by NZ_CP004372_1_2314027_2314761 or NZ_CP004372_1_564918_566282 or NZ_CP004372_1_686405_685023.
- (R)-3-Hydroxydecanoyl-[acyl-carrier protein] <=> H2O + (2E)-Decenoyl-[acp] in the cytosol. (3R)-3-Hydroxybutanoyl-[acyl-carrier-protein] hydro-lyase (EC 2.3.1.86), encoded by NZ_CP004372_1_564918_566282 or NZ_CP004372_1_686405_685023.
- H+ + NADH + (2E)-Decenoyl-[acp] => NAD + Decanoyl-ACP in the cytosol. Decanoyl-[acyl-carrier protein]:malonyl-CoA C-acyltransferase(decarboxylating, oxoacyl- and enoyl-reducing) (EC 1.3.1.9), encoded by NZ_CP004372_1_2339154_2339912 or NZ_CP004372_1_2574531_2573767 or NZ_CP004372_1_564918_566282 or NZ_CP004372_1_686405_685023.
- H+ + Decanoyl-ACP + Malonyl-acyl-carrierprotein- => CO2 + 3-oxododecanoyl-acp + ACP in the cytosol. Decanoyl-[acyl-carrier protein]:malonyl-[acyl-carrier-protein] C-acyltransferase (decarboxylating) (EC 2.3.1.179, 2.3.1.41), encoded by NZ_CP004372_1_2315392_2316636 or NZ_CP004372_1_2337921_2339135 or NZ_CP004372_1_2444544_2443573 or NZ_CP004372_1_2865011_2863818 or NZ_CP004372_1_564918_566282 or NZ_CP004372_1_686405_685023.
- NADP + D-3-Hydroxydodecanoyl-[acp] <=> H+ + NADPH + 3-oxododecanoyl-acp in the cytosol. (3R)-3-Hydroxydodecanoyl-[acyl-carrier-protein]:NADP+ oxidoreductase (EC 1.1.1.100), encoded by NZ_CP004372_1_2314027_2314761 or NZ_CP004372_1_564918_566282 or NZ_CP004372_1_686405_685023.
- HMA <=> H2O + (2E)-Tetradecenoyl-[acp] in the cytosol. (3R)-3-Hydroxypalmitoyl-[acyl-carrier-protein] hydro-lyase (EC 2.3.1.86), encoded by NZ_CP004372_1_564918_566282 or NZ_CP004372_1_686405_685023.
- H+ + NADH + (2E)-Tetradecenoyl-[acp] => NAD + Myristoyl-ACP in the cytosol. Tetradecanoyl-[acyl-carrier protein]:malonyl-CoA C-acyltransferase(decarboxylating, oxoacyl- and enoyl-reducing) (EC 1.3.1.9), encoded by NZ_CP004372_1_2339154_2339912 or NZ_CP004372_1_2574531_2573767 or NZ_CP004372_1_564918_566282 or NZ_CP004372_1_686405_685023.
- H+ + Myristoyl-ACP + Malonyl-acyl-carrierprotein- => CO2 + 3-oxohexadecanoyl-acp + ACP in the cytosol. Tetradecanoyl-[acyl-carrier protein]:malonyl-[acyl-carrier-protein] C-acyltransferase (decarboxylating) (EC 2.3.1.179, 2.3.1.41), encoded by NZ_CP004372_1_2315392_2316636 or NZ_CP004372_1_2337921_2339135 or NZ_CP004372_1_2444544_2443573 or NZ_CP004372_1_2865011_2863818 or NZ_CP004372_1_564918_566282 or NZ_CP004372_1_686405_685023.
- NADP + R-3-hydroxypalmitoyl-acyl-carrierprotein- <=> H+ + NADPH + 3-oxohexadecanoyl-acp in the cytosol. (3R)-3-Hydroxypalmitoyl-[acyl-carrier-protein]:NADP+ oxidoreductase (EC 1.1.1.100), encoded by NZ_CP004372_1_2314027_2314761 or NZ_CP004372_1_564918_566282 or NZ_CP004372_1_686405_685023.
- NADP + (R)-3-Hydroxybutanoyl-[acyl-carrier protein] <=> H+ + NADPH + Acetoacetyl-ACP in the cytosol. (3R)-3-Hydroxybutanoyl-[acyl-carrier protein]:NADP+ oxidoreductase (EC 1.1.1.100), encoded by NZ_CP004372_1_2314027_2314761 or NZ_CP004372_1_564918_566282 or NZ_CP004372_1_686405_685023.
- H+ + NADH + trans-2,3-Dehydroacyl-[acyl-carrier protein] => NAD + Acyl-[acyl-carrier protein] in the cytosol. acyl-[acyl-carrier-protein]:NAD+ oxidoreductase (EC 1.3.1.9), encoded by NZ_CP004372_1_2339154_2339912 or NZ_CP004372_1_2574531_2573767.
- R-3-hydroxypalmitoyl-acyl-carrierprotein- <=> H2O + 2-Hexadecenoyl-[acyl-carrier protein] in the cytosol. (3R)-3-Hydroxypalmitoyl-[acyl-carrier protein] hydro-lyase (EC 4.2.1.59, 4.2.1.58, 4.2.1.60, 4.2.1.61), no gene assigned.
- H+ + NADH + (2E)-Octadecenoyl-[acp] => NAD + Stearoyl-[acyl-carrier protein] in the cytosol. rxn07579 (EC 1.3.1.9), encoded by NZ_CP004372_1_2339154_2339912 or NZ_CP004372_1_2574531_2573767.
- H+ + Malonyl-acyl-carrierprotein- + cis-dec-3-enoyl-[acyl-carrier protein] => CO2 + ACP + 3-oxo-cis-dodec-5-enoyl-[acyl-carrier protein] in the cytosol. 3-oxoacyl-[acyl-carrier-protein] synthase (n-C12:1) (EC 2.3.1.179, 2.3.1.41), encoded by NZ_CP004372_1_2315392_2316636 or NZ_CP004372_1_2337921_2339135 or NZ_CP004372_1_2865011_2863818.
- H+ + NADPH + 3-oxo-cis-dodec-5-enoyl-[acyl-carrier protein] <=> NADP + (R)-3-hydroxy-cis-dodec-5-enoyl-[acyl-carrier protein] in the cytosol. 3-oxoacyl-[acyl-carrier-protein] reductase (n-C12:1) (EC 1.1.1.100), encoded by NZ_CP004372_1_2314027_2314761.
- (R)-3-hydroxy-cis-dodec-5-enoyl-[acyl-carrier protein] => H2O + trans-3-cis-5-dodecenoyl-[acyl-carrier protein] in the cytosol. 3-hydroxyacyl-[acyl-carrier-protein] dehydratase (n-C12:1) (EC 4.2.1.59, 4.2.1.58, 4.2.1.60, 4.2.1.61), no gene assigned.
- H+ + NADH + trans-3-cis-5-dodecenoyl-[acyl-carrier protein] <=> NAD + cis-dodec-5-enoyl-[acyl-carrier protein] in the cytosol. enoyl-[acyl-carrier-protein] reductase (NADH) (n-C12:1) (EC 1.3.1.9), encoded by NZ_CP004372_1_2339154_2339912 or NZ_CP004372_1_2574531_2573767.
- H+ + Malonyl-acyl-carrierprotein- + cis-dodec-5-enoyl-[acyl-carrier protein] => CO2 + ACP + 3-oxo-cis-myristol-7-eoyl-[acyl-carrier protein] in the cytosol. 3-oxoacyl-[acyl-carrier-protein] synthase (n-C14:1) (EC 2.3.1.179, 2.3.1.41), encoded by NZ_CP004372_1_2315392_2316636 or NZ_CP004372_1_2337921_2339135 or NZ_CP004372_1_2865011_2863818.
- H+ + NADPH + 3-oxo-cis-myristol-7-eoyl-[acyl-carrier protein] <=> NADP + (R)-3-hydroxy-cis-myristol-7-eoyl-[acyl-carrier protein] in the cytosol. 3-oxoacyl-[acyl-carrier-protein] reductase (n-C14:1) (EC 1.1.1.100), encoded by NZ_CP004372_1_2314027_2314761.
- (R)-3-hydroxy-cis-myristol-7-eoyl-[acyl-carrier protein] => H2O + trans-3-cis-7-myristoleoyl-[acyl-carrier protein] in the cytosol. 3-hydroxyacyl-[acyl-carrier-protein] dehydratase (n-C14:1) (EC 4.2.1.59, 4.2.1.58, 4.2.1.60, 4.2.1.61), no gene assigned.
- H+ + NADH + trans-3-cis-7-myristoleoyl-[acyl-carrier protein] <=> NAD + Tetradecenoyl-ACP in the cytosol. enoyl-[acyl-carrier-protein] reductase (NADH) (n-C14:1) (EC 1.3.1.9), encoded by NZ_CP004372_1_2339154_2339912 or NZ_CP004372_1_2574531_2573767.
- H+ + Malonyl-acyl-carrierprotein- + Tetradecenoyl-ACP => CO2 + ACP + 3-oxo-cis-palm-9-eoyl-[acyl-carrier protein] in the cytosol. 3-oxoacyl-[acyl-carrier-protein] synthase (n-C16:1) (EC 2.3.1.179, 2.3.1.41), encoded by NZ_CP004372_1_2315392_2316636 or NZ_CP004372_1_2337921_2339135 or NZ_CP004372_1_2865011_2863818.
- H+ + NADPH + 3-oxo-cis-palm-9-eoyl-[acyl-carrier protein] <=> NADP + (R)-3-hydroxy-cis-palm-9-eoyl-[acyl-carrier protein] in the cytosol. 3-oxoacyl-[acyl-carrier-protein] reductase (n-C16:1) (EC 1.1.1.100), encoded by NZ_CP004372_1_2314027_2314761.
- (R)-3-hydroxy-cis-palm-9-eoyl-[acyl-carrier protein] => H2O + trans-3-cis-9-palmitoleoyl-[acyl-carrier protein] in the cytosol. 3-hydroxyacyl-[acyl-carrier-protein] dehydratase (n-C16:1) (EC 4.2.1.59, 4.2.1.58, 4.2.1.60, 4.2.1.61), no gene assigned.
- H+ + NADH + trans-3-cis-9-palmitoleoyl-[acyl-carrier protein] <=> NAD + Hexadecenoyl-ACP in the cytosol. enoyl-[acyl-carrier-protein] reductase (NADH) (n-C16:1) (EC 1.3.1.9), encoded by NZ_CP004372_1_2339154_2339912 or NZ_CP004372_1_2574531_2573767.
- H+ + Malonyl-acyl-carrierprotein- + Hexadecenoyl-ACP => CO2 + ACP + 3-oxo-cis-vacc-11-enoyl-[acyl-carrier protein] in the cytosol. 3-oxoacyl-[acyl-carrier-protein] synthase (n-C18:1) (EC 2.3.1.179, 2.3.1.41), encoded by NZ_CP004372_1_2315392_2316636 or NZ_CP004372_1_2337921_2339135 or NZ_CP004372_1_2865011_2863818.
- H+ + NADPH + 3-oxo-cis-vacc-11-enoyl-[acyl-carrier protein] <=> NADP + (R)-3-hydroxy-cis-vacc-11-enoyl-[acyl-carrier protein] in the cytosol. 3-oxoacyl-[acyl-carrier-protein] reductase (n-C18:1) (EC 1.1.1.100), encoded by NZ_CP004372_1_2314027_2314761.
- (R)-3-hydroxy-cis-vacc-11-enoyl-[acyl-carrier protein] => H2O + trans-3-cis-11-vacceoyl-[acyl-carrier protein] in the cytosol. 3-hydroxyacyl-[acyl-carrier-protein] dehydratase (n-C18:1) (EC 4.2.1.59, 4.2.1.58, 4.2.1.60, 4.2.1.61), no gene assigned.
- H+ + NADH + trans-3-cis-11-vacceoyl-[acyl-carrier protein] <=> NAD + Octadecenoyl-ACP in the cytosol. enoyl-[acyl-carrier-protein] reductase (NADH) (n-C18:1) (EC 1.3.1.9), encoded by NZ_CP004372_1_2339154_2339912 or NZ_CP004372_1_2574531_2573767.
- 12 H+ + 8 NADPH + 4 Malonyl-acyl-carrierprotein- + Iso-C6:0 ACP => 4 H2O + 4 CO2 + 8 NADP + 4 ACP + Iso-C14:0 ACP in the cytosol. b-ketoacyl synthetase (Iso-C14:0) (EC 2.3.1.179, 2.3.1.41), encoded by NZ_CP004372_1_2315392_2316636 or NZ_CP004372_1_2337921_2339135 or NZ_CP004372_1_2865011_2863818.
- 12 H+ + 8 NADPH + 4 Malonyl-acyl-carrierprotein- + Iso-C7:0 ACP => 4 H2O + 4 CO2 + 8 NADP + 4 ACP + iso-C15:0 ACP in the cytosol. b-ketoacyl synthetase (Iso-C15:0) (EC 2.3.1.179, 2.3.1.41), encoded by NZ_CP004372_1_2315392_2316636 or NZ_CP004372_1_2337921_2339135 or NZ_CP004372_1_2865011_2863818.
- 15 H+ + 10 NADPH + 5 Malonyl-acyl-carrierprotein- + Fatty Acid (n-C5:0 ACP) => 5 H2O + 5 CO2 + 10 NADP + 5 ACP + pentadecanoyl-ACP (n-C15:0ACP) in the cytosol. b-ketoacyl synthetase (C15:0) (EC 2.3.1.179, 2.3.1.41), encoded by NZ_CP004372_1_2315392_2316636 or NZ_CP004372_1_2337921_2339135 or NZ_CP004372_1_2865011_2863818.
- 15 H+ + 10 NADPH + 5 Malonyl-acyl-carrierprotein- + Iso-C6:0 ACP => 5 H2O + 5 CO2 + 10 NADP + 5 ACP + Iso-C16:0 ACP in the cytosol. b-ketoacyl synthetase (Iso-C16:0) (EC 2.3.1.179, 2.3.1.41), encoded by NZ_CP004372_1_2315392_2316636 or NZ_CP004372_1_2337921_2339135 or NZ_CP004372_1_2865011_2863818.
- 18 H+ + 12 NADPH + 6 Malonyl-acyl-carrierprotein- + Fatty Acid (n-C5:0 ACP) => 6 H2O + 6 CO2 + 12 NADP + 6 ACP + heptadecanoyl-ACP (n-C17:0ACP) in the cytosol. b-ketoacyl synthetase (C17:0) (EC 2.3.1.179, 2.3.1.41), encoded by NZ_CP004372_1_2315392_2316636 or NZ_CP004372_1_2337921_2339135 or NZ_CP004372_1_2865011_2863818.
- H+ + Malonyl-acyl-carrierprotein- => CO2 + Acetyl-ACP in the cytosol. MALONYL-ACPDECARBOX-RXN (EC 2.3.1.179, 2.3.1.41), encoded by NZ_CP004372_1_2315392_2316636 or NZ_CP004372_1_2337921_2339135 or NZ_CP004372_1_2865011_2863818.
- H+ + Malonyl-acyl-carrierprotein- + Acetyl-ACP => CO2 + Acetoacetyl-ACP + ACP in the cytosol. Acyl-[acyl-carrier-protein]:malonyl-[acyl-carrier-protein] C-acyltransferase (decarboxylating) (EC 2.3.1.179, 2.3.1.41), encoded by NZ_CP004372_1_2315392_2316636 or NZ_CP004372_1_2337921_2339135 or NZ_CP004372_1_2444544_2443573 or NZ_CP004372_1_2865011_2863818 or NZ_CP004372_1_564918_566282 or NZ_CP004372_1_686405_685023.